Path2Models BMID000000141249: Fatty acid elongation
Organism: Riemerella anatipestifer (strain ATCC 11845 / DSM 15868 / JCM 9532 / NCTC 11014)
13 reactions and 5 genes.
The model assigns no subsystems; reactions are grouped by the KEGG pathway of their KEGG reaction, so a group may be only a fragment of its pathway. Arrows are two-way because the pipeline did not curate directions.

1. butanoyl-CoA:acetyl-CoA C-butanoyltransferase (MNXR343_i), EC 2.3.1.155, 2.3.1.16, 2.3.1.9
   CoA + 3-oxohexanoyl-CoA <=> acetyl-CoA(4-) + butanoyl-CoA  (intracellular)
   Genes: RIEAN_RS03480 [Riean_0693] or RIEAN_RS00310 [Riean_0065]

2. Hexanoyl-CoA:acetyl-CoA C-acyltransferase (MNXR344_i), EC 2.3.1.155, 2.3.1.16, 2.3.1.9
   CoA + 3-oxooctanoyl-CoA <=> acetyl-CoA(4-) + hexanoyl-CoA  (intracellular)
   Genes: RIEAN_RS00310 [Riean_0065]

3. Octanoyl-CoA:acetyl-CoA C-acyltransferase (MNXR345_i), EC 2.3.1.155, 2.3.1.16, 2.3.1.9
   CoA + 3-oxodecanoyl-CoA <=> acetyl-CoA(4-) + octanoyl-CoA(4-)  (intracellular)
   Genes: RIEAN_RS00310 [Riean_0065]

4. Decanoyl-CoA:acetyl-CoA C-acyltransferase (MNXR346_i), EC 2.3.1.155, 2.3.1.16, 2.3.1.9
   CoA + 3-oxolauroyl-CoA <=> acetyl-CoA(4-) + decanoyl-CoA  (intracellular)
   Genes: RIEAN_RS00310 [Riean_0065]

5. Lauroyl-CoA:acetyl-CoA C-acyltransferase (MNXR347_i), EC 2.3.1.155, 2.3.1.16, 2.3.1.9
   CoA + 3-oxotetradecanoyl-CoA <=> acetyl-CoA(4-) + lauroyl-CoA(4-)  (intracellular)
   Genes: RIEAN_RS00310 [Riean_0065]

6. myristoyl-CoA:acetylCoA C-myristoyltransferase (MNXR348_i), EC 2.3.1.155, 2.3.1.16, 2.3.1.9
   CoA + 3-oxopalmitoyl-CoA(4-) <=> acetyl-CoA(4-) + myristoyl-CoA(4-)  (intracellular)
   Genes: RIEAN_RS00310 [Riean_0065]

7. (S)-hydroxyhexanoyl-CoA:NAD+ oxidoreductase (MNXR2901_i), EC 1.1.1.211, 1.1.1.35
   H(+) + NADH(2-) + 3-oxohexanoyl-CoA <=> (S)-3-hydroxyhexanoyl-CoA + NAD(+)  (intracellular)
   Genes: RIEAN_RS00305 [Riean_0064]

8. (S)-hydroxyoctanoyl-CoA:NAD+ oxidoreductase (MNXR2902_i), EC 1.1.1.211, 1.1.1.35
   H(+) + NADH(2-) + 3-oxooctanoyl-CoA <=> (S)-3-hydroxyoctanoyl-CoA + NAD(+)  (intracellular)
   Genes: RIEAN_RS00305 [Riean_0064]

9. (S)-hydroxydecanoyl-CoA:NAD+ oxidoreductase (MNXR2903_i), EC 1.1.1.211, 1.1.1.35
   H(+) + NADH(2-) + 3-oxodecanoyl-CoA <=> (S)-3-hydroxydecanoyl-CoA + NAD(+)  (intracellular)
   Genes: RIEAN_RS00305 [Riean_0064]

10. (S)-3-hydroxydodecanoyl-CoA:NAD+ oxidoreductase (MNXR2904_i), EC 1.1.1.211, 1.1.1.35
   H(+) + NADH(2-) + 3-oxolauroyl-CoA <=> (S)-3-hydroxylauroyl-CoA + NAD(+)  (intracellular)
   Genes: RIEAN_RS00305 [Riean_0064]

11. (S)-3-Hydroxytetradecanoyl-CoA:NAD+ oxidoreductase (MNXR2905_i), EC 1.1.1.211, 1.1.1.35
   H(+) + NADH(2-) + 3-oxotetradecanoyl-CoA <=> (S)-3-hydroxytetradecanoyl-CoA + NAD(+)  (intracellular)
   Genes: RIEAN_RS00305 [Riean_0064]

12. (S)-3-Hydroxyhexadecanoyl-CoA:NAD+ oxidoreductase (MNXR2906_i), EC 1.1.1.211, 1.1.1.35
   H(+) + NADH(2-) + 3-oxopalmitoyl-CoA(4-) <=> NAD(+) + (S)-3-hydroxypalmitoyl-CoA  (intracellular)
   Genes: RIEAN_RS00305 [Riean_0064]

13. Palmitoyl-CoA hydrolase (MNXR1988_i), EC 3.1.2.2, 3.1.2.22
   H2O + palmitoyl-CoA <=> H(+) + palmitate + CoA  (intracellular)
   Genes: RIEAN_RS01955 [Riean_0398] or RIEAN_RS03225 [Riean_0642]

Genes: RIEAN_RS03480, RIEAN_RS00310, RIEAN_RS00305, RIEAN_RS01955, RIEAN_RS03225